Ubiquinone and other terpenoid-quinone biosynthesis in Selaginella moellendorffii
Subsystem of Selaginella_moellendorffii_SEED_model (dengxiao01/model_contorl), a genome-scale metabolic model of Selaginella moellendorffii. It holds 21 reactions and 18 genes.
The model file names no subsystems; reactions are grouped by the subsystem or pathway that their identifiers have in BiGG, VMH, KEGG or MetaCyc, so a group may be only a fragment of its pathway.

- 2-Oxoglutarate + L-Tyrosine <-> L-Glutamate + p-hydroxyphenylpyruvate in the cytosol_0. L-Tyrosine:2-oxoglutarate aminotransferase (EC 2.6.1.1, 2.6.1.5, 2.6.1.57), encoded by 184818 or 143343 or 173087 or 403682.
- O2 + p-hydroxyphenylpyruvate -> CO2 + Homogentisate in the cytosol_0. 4 Hydroxyphenylpyruvate oxygen oxidoreductase hydroxylating decarboxylating (EC 1.13.11.27), encoded by 91092 or 165961.
- 2-Oxoglutarate + L-Tyrosine <-> L-Glutamate + p-hydroxyphenylpyruvate in the stroma_0. L-Tyrosine:2-oxoglutarate aminotransferase (EC 2.6.1.1, 2.6.1.5, 2.6.1.57), encoded by (184818 or 143343 or 173087 or 403682) or 86787.
- O2 + p-hydroxyphenylpyruvate -> CO2 + Homogentisate in the stroma_0. 4 Hydroxyphenylpyruvate oxygen oxidoreductase hydroxylating decarboxylating d0 (EC 1.13.11.27), encoded by 91092 or 165961.
- Homogentisate + Solanesyl diphosphate -> CO2 + PPi + 2-Methyl-6-solanyl-1,4-benzoquinol in the stroma_0. all-trans-nonaprenyl-diphosphate:homogentisate nonaprenyltransferase(decarboxylating) (EC 2.5.1.-, 2.5.1.117), encoded by 110629.
- 2-Oxoglutarate + L-Tyrosine <-> L-Glutamate + p-hydroxyphenylpyruvate in the mitochondria_0. L-Tyrosine:2-oxoglutarate aminotransferase (EC 2.6.1.1, 2.6.1.5, 2.6.1.57), encoded by 184818 or 143343 or 173087 or 403682.
- 2-Oxoglutarate + L-Tyrosine <-> L-Glutamate + p-hydroxyphenylpyruvate in the peroxisome_0. L-Tyrosine:2-oxoglutarate aminotransferase (EC 2.6.1.1, 2.6.1.5, 2.6.1.57), encoded by 184818 or 143343 or 173087 or 403682.
- Chorismate <-> Isochorismate in the stroma_0. Chorismate hydroxymutase (EC 5.4.4.2, 5.4.99.6), encoded by 121384.
- 2-Oxoglutarate + H+ + Isochorismate -> CO2 + 2-Succinyl-5-enolpyruvyl-6-hydroxy-3-cyclohexene-1-carboxylate in the stroma_0. 2 succinyl 5 enolpyruvyl 6 hydroxy 3 cyclohexene 1 carboxylate synthase d0 (EC 2.2.1.9), encoded by 121498.
- 2-Succinyl-5-enolpyruvyl-6-hydroxy-3-cyclohexene-1-carboxylate -> Pyruvate + SHCHC in the stroma_0. 2-succinyl-6-hydroxy-2,4-cyclohexadiene-1-carboxylate synthase (EC 4.2.99.20), encoded by 121498.
- SHCHC -> H2O + Succinylbenzoate in the stroma_0. 1R 6R 6 hydroxy 2 succinylcyclohexa 2 4 diene 1 carboxylate hydrolyase 2 succinylbenzoate forming d0 (EC 4.2.1.113), encoded by 121498.
- NADPH + O2 + H+ + (E)-Cinnamate -> H2O + NADP + 4-Coumarate in the cytosol_0. trans-cinnamate,NADPH:oxygen oxidoreductase (4-hydroxylating) (EC 1.14.13.11), encoded by 175973.
- ATP + CoA + 4-Coumarate -> PPi + AMP + H+ + 4-Coumaroyl-CoA in the cytosol_0. 4-Coumarate:CoA ligase (AMP-forming) (EC 6.2.1.12), encoded by 177393 or 173133 or 232017 or 171251.
- H2O + NAD + CoA + 4-Coumaroyl-CoA <-> NADH + Acetyl-CoA + 4-Hydroxybenzoyl-CoA in the cytosol_0. R08767, encoded by unknown gene.
- H2O + 4-Hydroxybenzoyl-CoA -> CoA + 2 H+ + 4-Hydroxybenzoate in the cytosol_0. 4-Hydroxybenzoyl-CoA hydrolase (EC 3.1.2.23), encoded by unknown gene.
- NADPH + O2 + H+ + (E)-Cinnamate -> H2O + NADP + 4-Coumarate in the endoplasmic_Reticulum_0. trans-cinnamate,NADPH:oxygen oxidoreductase (4-hydroxylating) (EC 1.14.13.11), encoded by 175973.
- H+ + Succinylbenzoyl-CoA -> H2O + 1,4-Dihydroxy-2-naphthoyl-CoA in the stroma_0. 4 2 carboxyphenyl 4 oxobutanoyl CoA dehydratase cyclizing d0 (EC 4.1.3.36), encoded by 170069.
- H2O + 1,4-Dihydroxy-2-naphthoyl-CoA -> CoA + H+ + 1-4-Dihydroxy-2-naphthoate in the stroma_0. 1 4 dihydroxy 2 naphthoyl CoA hydrolase d0 (EC 3.1.2.28), encoded by 139210.
- H+ + Succinylbenzoyl-CoA -> H2O + 1,4-Dihydroxy-2-naphthoyl-CoA in the peroxisome_0. 4 2 carboxyphenyl 4 oxobutanoyl CoA dehydratase cyclizing x0 (EC 4.1.3.36), encoded by 170069.
- H2O + 1,4-Dihydroxy-2-naphthoyl-CoA -> CoA + H+ + 1-4-Dihydroxy-2-naphthoate in the peroxisome_0. 1 4 dihydroxy 2 naphthoyl CoA hydrolase x0 (EC 3.1.2.28), encoded by 139210.
- 4-Hydroxybenzoate + Solanesyl diphosphate -> PPi + H+ + Nonaprenyl-4-hydroxybenzoate in the mitochondria_0. solanesyl-diphosphate:4-hydroxybenzoate nonaprenyltransferase (EC 2.5.1.39), encoded by 24149.

Genes: 184818, 143343, 173087, 403682, 86787, 177393, 173133, 232017, 171251, 121384, 175973, 91092, 165961, 121498, 139210, 170069, 24149, 110629